ROS detoxification in an organism or community that the file does not name
Subsystem of workspaceWorkingMsiModel25Aug (franciscozorrilla/Chalmers-iGEM2018), a genome-scale metabolic model of an organism or community that the file does not name. It holds 4 reactions and 5 genes.

reaction | equation | compartment | EC | gene rule | PMID
HMR_3960 | 2 H+ + 2 O2- => H2O2 + O2 | system | 1.15.1.1 | SOD3 or SOD2 or SOD1 or SOD1 or SOD2 or SOD3 | -
HMR_3980 | 2 H2O2 => 2 H2O + O2 | system | 1.11.1.6 | CAT or ABTB2 or CAT | -
HMR_4767 | bilirubin + bilirubin-bisglucuronoside => 2 bilirubin-monoglucuronoside | system | 2.4.1.95 | - | -
HMR_6608 | hydroxide <=> hydroxyl radical | system | - | - | -

Genes: SOD3, SOD2, SOD1, CAT, ABTB2